AGORA 1.03 Propionibacterium avidum 44067: Lipopolysaccharide biosynthesis
Organism: Propionibacterium avidum 44067
30 reactions and 3 genes.

reaction | equation | compartment | EC | gene rule | PMID
GLCTR4r: Glucosyltransferase IV, reversible | phosphate + Sucrose ⇌ D-Fructose + D-Glucose 1-phosphate | cytosol | - | g.30858.CDS.1494 | -
KDOS: 3-Deoxy-D-manno-octulosonate synthase | D-Arabinose + pyruvate → 3-Deoxy-D-manno-2-octulosonate | cytosol | - | unknown gene | -
KDOCT2: 3-deoxy-manno-octulosonate cytidylyltransferase | CTP + 3-Deoxy-D-manno-2-octulosonate → CMP-3-deoxy-D-manno-octulosonate + Diphosphate | cytosol | 2.7.7.38 | g.30858.CDS.7 | -
CDOSKT: 3-deoxy-D-manno-octulosonic acid transferase | CMP-3-deoxy-D-manno-octulosonate + KDO-lipid IV(A) ⇌ CMP + H+ + KDO(2)-lipid IV(A) | cytosol | - | unknown gene | -
EDTXS1: Endotoxin Synthesis (lauroyl transferase) | Dodecanoyl-ACP (n-C12:0ACP) + KDO(2)-lipid IV(A) → acyl carrier protein + KDO(2)-lipid IV(A) with laurate | cytosol | 2.3.1.241 | unknown gene | -
EDTXS2: Endotoxin Synthesis (myristoyl transferase) | KDO(2)-lipid IV(A) with laurate + Myristoyl-ACP (n-C14:0ACP) → acyl carrier protein + KDO(2)-lipid (A) | cytosol | 2.3.1.243 | unknown gene | -
HEPT1: heptosyltransferase I (LPS core synthesis) | ADP-L-glycero-D-manno-heptose + KDO(2)-lipid (A) → ADP + H+ + heptosyl-kdo2-lipidA | cytosol | 2.4 | unknown gene | -
HEPT2: heptosyltransferase II (LPS core synthesis) | ADP-L-glycero-D-manno-heptose + heptosyl-kdo2-lipidA → ADP + H+ + heptosyl-heptosyl-kdo2-lipidA | cytosol | 2 | unknown gene | -
HEPK1: LPS heptose kinase I (LPS core synthesis) | ATP + heptosyl-heptosyl-kdo2-lipidA → ADP + H+ + phospho-heptosyl-heptosyl-kdo2-lipidA | cytosol | - | unknown gene | -
HEPT3: heptosyltransferase III (LPS core synthesis) | ADP-L-glycero-D-manno-heptose + phospho-heptosyl-heptosyl-kdo2-lipidA → ADP + H+ + heptosyl-phospho-heptosyl-heptosyl-kdo2-lipidA | cytosol | - | unknown gene | -
HEPK2: LPS heptose kinase II (LPS core synthesis) | ATP + heptosyl-phospho-heptosyl-heptosyl-kdo2-lipidA → ADP + H+ + phospho-heptosyl-phospho-heptosyl-heptosyl-kdo2-lipidA | cytosol | - | unknown gene | -
MOAT3C: 3-deoxy-D-manno-octulosonic acid transferase III (LPS core biosynthesis) | CMP-3-deoxy-D-manno-octulosonate + phospho-heptosyl-phospho-heptosyl-heptosyl-kdo2-lipidA → CMP + H+ + kdo-phospho-heptosyl-phospho-heptosyl-heptosyl-kdo2-lipidA | cytosol | - | unknown gene | -
RHAT1: rhamnosyltransferase I (LPS core biosynthesis) | dTDP-L-rhamnose + kdo-phospho-heptosyl-phospho-heptosyl-heptosyl-kdo2-lipidA → dTDP + H+ + inner core oligosaccharide lipid A (E coli) | cytosol | - | unknown gene | -
GLCTR1: glucosyltransferase I (LPS core synthesis) | inner core oligosaccharide lipid A (E coli) + UDPglucose → glucosyl-inner core oligosaccharide lipid A + H+ + UDP | cytosol | - | unknown gene | -
GALT1: galactosyltransferase I (LPS core synthesis) | glucosyl-inner core oligosaccharide lipid A + UDPglucose → galactosyl-glucosyl-inner core oligosaccharide lipid A + H+ + UDP | cytosol | - | unknown gene | -
GLCTR2: glucosyltransferase II (LPS core synthesis) | galactosyl-glucosyl-inner core oligosaccharide lipid A + UDPglucose → glucosyl-galactosyl-glucosyl-inner core oligosaccharide lipid A + H+ + UDP | cytosol | - | unknown gene | -
GLCTR3: glucosyltransferase III (LPS core synthesis) | glucosyl-galactosyl-glucosyl-inner core oligosaccharide lipid A + UDPglucose → glucosyl-glucosyl-galactosyl-glucosyl-inner core oligosaccharide lipid A + H+ + UDP | cytosol | - | unknown gene | -
HEPT4: heptosyltransferase IV (LPS core synthesis) | ADP-L-glycero-D-manno-heptose + glucosyl-glucosyl-galactosyl-glucosyl-inner core oligosaccharide lipid A → ADP + core oligosaccharide lipid A + H+ | cytosol | 2.4.1.56 | unknown gene | -
MOAT: 3-deoxy-D-manno-octulosonic acid transferase | CMP-3-deoxy-D-manno-octulosonate + 2,3,23-Tetrakis(beta-hydroxymyristoyl)-D-glucosaminyl-1,6-beta-D-glucosamine 1,4-bisphosphate → CMP + H+ + KDO-lipid IV(A) | cytosol | 2.4.99.12 | unknown gene | -
S7PIr: sedoheptulose 7-phosphate isomerase (reversible) | Sedoheptulose 7-phosphate ⇌ D-Glycero-D-manno-heptose 7-phosphate | cytosol | - | unknown gene | -
GMHEPK: D-glycero-D-manno-heptose 7-phosphate kinase | ATP + D-Glycero-D-manno-heptose 7-phosphate → ADP + D-Glycero-D-manno-heptose 1,7-bisphosphate + H+ | cytosol | - | unknown gene | -
GMHEPPA: D-glycero-D-manno-heptose 1,7-bisphosphate phosphatase | D-Glycero-D-manno-heptose 1,7-bisphosphate + H2O → D-Glycero-D-manno-heptose 1-phosphate + phosphate | cytosol | - | unknown gene | -
GMHEPAT: D-glycero-D-manno-hepose 1-phosphate adenyltransferase | ATP + D-Glycero-D-manno-heptose 1-phosphate + H+ → ADP-D-glycero-D-manno-heptose + Diphosphate | cytosol | 2.7.7.70 | unknown gene | -
AGMHE: ADP-D-glycero-D-manno-heptose epimerase | ADP-D-glycero-D-manno-heptose → ADP-L-glycero-D-manno-heptose | cytosol | 5.1.3.20 | unknown gene | -
TDPDRRr: dTDP-4-dehydrorhamnose reductase, reversible | dTDP-4-dehydro-6-deoxy-L-mannose(2-) + H+ + NADPH ⇌ dTDP-L-rhamnose + NADP+ | cytosol | - | g.30858.CDS.1128 or g.30858.CDS.1128 | -
UHGADA: UDP-3-O-acetylglucosamine deacetylase | H2O + UDP-3-O-(3-hydroxytetradecanoyl)-N-acetylglucosamine → acetate + UDP-3-O-(3-hydroxytetradecanoyl)-D-glucosamine | cytosol | 3.5.1.108 | unknown gene | -
U23GAAT: UDP-3-O-(3-hydroxymyristoyl)glucosamine acyltransferase | (R)-3-Hydroxytetradecanoyl-[acyl-carrier protein] + UDP-3-O-(3-hydroxytetradecanoyl)-D-glucosamine → acyl carrier protein + H+ + UDP-2,3-bis(3-hydroxytetradecanoyl)glucosamine | cytosol | 2.3.1.191 | unknown gene | -
LPADSS: Lipid A disaccaride synthase | 2,3-Bis(3-hydroxytetradecanoyl)-beta-D-glucosaminyl 1-phosphate + UDP-2,3-bis(3-hydroxytetradecanoyl)glucosamine → H+ + Lipid A Disaccharide + UDP | cytosol | 2.4.1.182 | unknown gene | -
TDSK: Tetraacyldisaccharide 4kinase | ATP + Lipid A Disaccharide → ADP + H+ + 2,3,23-Tetrakis(beta-hydroxymyristoyl)-D-glucosaminyl-1,6-beta-D-glucosamine 1,4-bisphosphate | cytosol | 2.7.1.130 | unknown gene | -
USHD: UDP-sugar hydrolase | H2O + UDP-2,3-bis(3-hydroxytetradecanoyl)glucosamine → 2 H+ + 2,3-Bis(3-hydroxytetradecanoyl)-beta-D-glucosaminyl 1-phosphate + UMP | cytosol | 3.6.1.54 | unknown gene | -

Genes: g.30858.CDS.1494, g.30858.CDS.7, g.30858.CDS.1128